A KEGG organism pathway
Organism: Psychromonas sp. GE-S-Ul-11 (Prokaryotes > Bacteria > other Gammaproteobacteria > Psychromonas)
Projected from a reference pathway through KEGG orthologs, so not all of it need apply to this organism.
Only part of this genome's gene assignments is listed here.

Reactions:
- L-Glutamate => L-Glutamyl-tRNA(Glu). tRNA(Glu) + L-Glutamate + ATP <=> L-Glutamyl-tRNA(Glu) + Diphosphate + AMP (R05578, EC 6.1.1.17). Catalysed by glutamyl-tRNA synthetase: gltX (ACJ3XG_00745).
- L-Glutamyl-tRNA(Glu) => (S)-4-Amino-5-oxopentanoate. L-Glutamyl-tRNA(Glu) + NADPH + H+ <=> (S)-4-Amino-5-oxopentanoate + tRNA(Glu) + NADP+ (R04109, EC 1.2.1.70). Catalysed by glutamyl-tRNA reductase: hemA (ACJ3XG_14945).
- Uroporphyrinogen III => Coproporphyrinogen III. Uroporphyrinogen III <=> Coproporphyrinogen III + 4 CO2 (R03197, EC 4.1.1.37). Catalysed by uroporphyrinogen decarboxylase: hemE (ACJ3XG_09725).
- Malonyl-[acp] methyl ester => 3-Ketoglutaryl-[acp] methyl ester. Malonyl-[acp] methyl ester + Malonyl-[acyl-carrier protein] <=> 3-Ketoglutaryl-[acp] methyl ester + CO2 + Acyl-carrier protein (R10115, EC 2.3.1.41). Catalysed by 3-oxoacyl-[acyl-carrier-protein] synthase I: fabB (ACJ3XG_15450).
- Glutaryl-[acp] methyl ester => 3-Ketopimeloyl-[acp] methyl ester. Glutaryl-[acp] methyl ester + Malonyl-[acyl-carrier protein] <=> 3-Ketopimeloyl-[acp] methyl ester + CO2 + Acyl-carrier protein (R10119, EC 2.3.1.41). Catalysed by 3-oxoacyl-[acyl-carrier-protein] synthase I: fabB.
- GTP => 2,5-Diamino-6-(5-phospho-D-ribosylamino)pyrimidin-4(3H)-one. GTP + 4 H2O <=> Formate + 2,5-Diamino-6-(5-phospho-D-ribosylamino)pyrimidin-4(3H)-one + 2 Orthophosphate (R00425, EC 3.5.4.25). Catalysed by 3,4-dihydroxy 2-butanone 4-phosphate synthase / GTP cyclohydrolase II: ribBA (ACJ3XG_00660).
- D-Ribulose 5-phosphate => L-3,4-Dihydroxybutan-2-one 4-phosphate. D-Ribulose 5-phosphate <=> L-3,4-Dihydroxybutan-2-one 4-phosphate + Formate (R07281, EC 4.1.99.12). Catalysed by 3,4-dihydroxy 2-butanone 4-phosphate synthase / GTP cyclohydrolase II: ribBA.
- O-Phospho-4-hydroxy-L-threonine => 2-Amino-3-oxo-4-phosphonooxybutyrate. O-Phospho-4-hydroxy-L-threonine + NAD+ <=> 2-Amino-3-oxo-4-phosphonooxybutyrate + NADH + H+ (R05681, EC 1.1.1.262). Catalysed by 4-hydroxythreonine-4-phosphate dehydrogenase: pdxA (ACJ3XG_01350).
- 2-Amino-3-oxo-4-phosphonooxybutyrate => 3-Amino-2-oxopropyl phosphate. 2-Amino-3-oxo-4-phosphonooxybutyrate <=> 3-Amino-2-oxopropyl phosphate + CO2 (R07406, EC 1.1.1.262). Catalysed by 4-hydroxythreonine-4-phosphate dehydrogenase: pdxA.
- L-Glutamine => Carbamoyl phosphate. 2 ATP + L-Glutamine + HCO3- + H2O <=> 2 ADP + Orthophosphate + L-Glutamate + Carbamoyl phosphate (R00575, EC 6.3.5.5). Catalysed by carbamoyl-phosphate synthase large subunit: carB (ACJ3XG_14245); carbamoyl-phosphate synthase small subunit: carA (ACJ3XG_14240).
- Orotate + 5-Phospho-alpha-D-ribose 1-diphosphate => Orotidine 5'-phosphate. Orotidine 5'-phosphate + Diphosphate <=> Orotate + 5-Phospho-alpha-D-ribose 1-diphosphate (R01870, EC 2.4.2.10). Catalysed by orotate phosphoribosyltransferase: pyrE (ACJ3XG_06715).
- UMP <=> UDP. ATP + UMP <=> ADP + UDP (R00158, EC 2.7.4.22). Catalysed by uridylate kinase: pyrH (ACJ3XG_04610).
- Enzyme N6-(dihydrolipoyl)lysine <=> Enzyme N6-(lipoyl)lysine. Enzyme N6-(dihydrolipoyl)lysine + NAD+ <=> Enzyme N6-(lipoyl)lysine + NADH + H+ (R07618, EC 1.8.1.4). Catalysed by dihydrolipoyl dehydrogenase: lpdA (ACJ3XG_04455).
- L-Methionine => S-Adenosyl-L-methionine. Orthophosphate + Diphosphate + S-Adenosyl-L-methionine <=> ATP + L-Methionine + H2O (R00177, EC 2.5.1.6). Catalysed by S-adenosylmethionine synthetase: metK (ACJ3XG_09700).

The pathway described above: Biosynthesis of cofactors - Psychromonas sp. GE-S-Ul-11
KEGG pathway psys01240
Class: Pathway map
